Cell Envelope Biosynthesis, Cellulose Metabolism in an organism or community that the file does not name
Subsystem of 709_or_mb1_mdr_rdr_dp_mb2_lib_bz_fix (JorgeAEP/JorgeEspejel_MasterThesis), a genome-scale metabolic model of an organism or community that the file does not name. It holds 3 reactions and 1 gene.
The model file names no subsystems; reactions are grouped by the subsystem or pathway that their identifiers have in BiGG, VMH, KEGG or MetaCyc, so a group may be only a fragment of its pathway.

1. Cellulose synthase  UDP forming (CELLS)
   H2O [cytosol] + 4 UDPglucose [cytosol] -> Cellulose (n=4 repeating units) [periplasm] + 4 H+ [cytosol] + 4 UDP [cytosol]
   Genes: BFONLB_04177

2. Endo 1 4 D glucanase cellolose (CELASEpp)
   Cellulose (n=4 repeating units) + H2O -> 2 Cellobiose  (periplasm)

3. Beta glucosidase  periplasmic (BGLApp)
   Cellobiose + H2O -> 2 D-Glucose  (periplasm)